model_updatedBiggDatabase (BioSystemsUM/bit-analysis): Reactions with no subsystem (part 2 of 8)
Organism: an organism or community that the file does not name
1121 reactions and 393 genes.

130. hpmeACP c→epmeACP c+h2o c (OPMEACPD__cytop), EC 4.2.1.59
   hpmeACP c 3-Hydroxypimeloyl-[acyl-carrier protein] methyl ester → h2o c H2O H2O + epmeACP c Enoylpimeloyl-[acyl-carrier protein] methyl ester  (cytosol)
   Genes: WP_004089335

131. epmeACP c+h c+nadph c→nadp c+pmeACP c (EPMEACPR__cytop), EC 1.3.1.10
   h c H+ + nadph c Nicotinamide adenine dinucleotide phosphate - reduced + epmeACP c Enoylpimeloyl-[acyl-carrier protein] methyl ester → pmeACP c Pimeloyl-[acyl-carrier protein] methyl ester + nadp c Nicotinamide adenine dinucleotide phosphate  (cytosol)
   Genes: WP_004089628

132. 3ooctdACP c+h c+nadph c⇌3hoctaACP c+nadp c (3OAR180__cytop), EC 1.1.1.100
   h c H+ + nadph c Nicotinamide adenine dinucleotide phosphate - reduced + 3ooctdACP c 3-Oxooctadecanoyl-[acyl-carrier protein] ⇌ 3hoctaACP c (R)-3-Hydroxyoctadecanoyl-[acyl-carrier protein] + nadp c Nicotinamide adenine dinucleotide phosphate  (cytosol)
   Genes: WP_004087583 or WP_012382419 or WP_004083473 or WP_004089628 or WP_004089106 or WP_004085289

133. 3hoctaACP c→h2o c+toctd2eACP c (3HAD180__cytop), EC 4.2.1.61
   3hoctaACP c (R)-3-Hydroxyoctadecanoyl-[acyl-carrier protein] → toctd2eACP c Trans-octadec-2-enoyl-[acyl-carrier protein] + h2o c H2O H2O  (cytosol)
   Genes: WP_004088753 or WP_004089335

134. h c+nadph c+toctd2eACP c→nadp c+ocdcaACP c (EAR180y__cytop), EC 1.3.1.10
   h c H+ + nadph c Nicotinamide adenine dinucleotide phosphate - reduced + toctd2eACP c Trans-octadec-2-enoyl-[acyl-carrier protein] → nadp c Nicotinamide adenine dinucleotide phosphate + ocdcaACP c Octadecanoyl-ACP (n-C18:0ACP)  (cytosol)
   Genes: WP_004089628

135. 5dglcn c+h c+nadph c⇌glcn c+nadp c (5DGLCNR__cytop), EC 1.1.1.69
   h c H+ + nadph c Nicotinamide adenine dinucleotide phosphate - reduced + 5dglcn c 5-Dehydro-D-gluconate ⇌ glcn c D-Gluconate + nadp c Nicotinamide adenine dinucleotide phosphate  (cytosol)
   Genes: WP_012382419 or WP_004083473 or WP_004089628 or WP_004089106 or WP_004085289

136. mlthf c+nadp c⇌methf c+nadph c (MTHFD__cytop), EC 1.5.1.5
   nadp c Nicotinamide adenine dinucleotide phosphate + mlthf c 5,10-Methylenetetrahydrofolate ⇌ nadph c Nicotinamide adenine dinucleotide phosphate - reduced + methf c 5,10-Methenyltetrahydrofolate  (cytosol)
   Genes: WP_004088423

137. h2o c+methf c⇌10fthf c+h c (MTHFC__cytop), EC 3.5.4.9, 1.5.1.15
   h2o c H2O H2O + methf c 5,10-Methenyltetrahydrofolate ⇌ h c H+ + 10fthf c 10-Formyltetrahydrofolate  (cytosol)
   Genes: WP_004088423

138. 10fthf c+gar c⇌fgam c+h c+thf c (GARFT__cytop), EC 2.1.2.2
   gar c N1-(5-Phospho-D-ribosyl)glycinamide + 10fthf c 10-Formyltetrahydrofolate ⇌ h c H+ + thf c 5,6,7,8-Tetrahydrofolate + fgam c N2-Formyl-N1-(5-phospho-D-ribosyl)glycinamide  (cytosol)
   Genes: WP_004088715

139. atp c+fgam c+gln L c+h2o c→adp c+fpram c+glu L c+h c+pi c (PRFGS__cytop), EC 6.3.5.3
   atp c ATP C10H12N5O13P3 + fgam c N2-Formyl-N1-(5-phospho-D-ribosyl)glycinamide + h2o c H2O H2O + gln L c L-Glutamine → pi c Phosphate + adp c ADP C10H12N5O10P2 + fpram c 2-(Formamido)-N1-(5-phospho-D-ribosyl)acetamidine + h c H+ + glu L c L-Glutamate  (cytosol)
   Genes: WP_011097732

140. atp c+fpram c→adp c+air c+2.0h c+pi c (PRAIS__cytop), EC 6.3.3.1
   fpram c 2-(Formamido)-N1-(5-phospho-D-ribosyl)acetamidine + atp c ATP C10H12N5O13P3 → pi c Phosphate + adp c ADP C10H12N5O10P2 + 2 h c H+ + air c 5-amino-1-(5-phospho-D-ribosyl)imidazole  (cytosol)
   Genes: WP_011098163

141. air c+h2o c→4ahmmp c+gcald c+0.5o2 c+pi c (AHMMPS_1__cytop)
   air c 5-amino-1-(5-phospho-D-ribosyl)imidazole + h2o c H2O H2O → pi c Phosphate + 4ahmmp c 4-Amino-5-hydroxymethyl-2-methylpyrimidine + gcald c Glycolaldehyde + 0.5 o2 c O2 O2  (cytosol)
   Genes: WP_172632654

142. 4ahmmp c+atp c→4ampm c+adp c+h c (HMPK1__cytop), EC 2.7.1.49
   4ahmmp c 4-Amino-5-hydroxymethyl-2-methylpyrimidine + atp c ATP C10H12N5O13P3 → adp c ADP C10H12N5O10P2 + h c H+ + 4ampm c 4-Amino-2-methyl-5-phosphomethylpyrimidine  (cytosol)
   Genes: WP_004088681

143. 4ampm c+atp c→2mahmp c+adp c (PMPK__cytop), EC 2.7.4.7
   4ampm c 4-Amino-2-methyl-5-phosphomethylpyrimidine + atp c ATP C10H12N5O13P3 → adp c ADP C10H12N5O10P2 + 2mahmp c 2-Methyl-4-amino-5-hydroxymethylpyrimidine diphosphate  (cytosol)
   Genes: WP_004088681

144. 2mahmp c+4mpetz c+h c→ppi c+thmmp c (TMPPP__cytop), EC 2.5.1.3
   h c H+ + 2mahmp c 2-Methyl-4-amino-5-hydroxymethylpyrimidine diphosphate + 4mpetz c 4-Methyl-5-(2-phosphoethyl)-thiazole → thmmp c Thiamin monophosphate + ppi c Diphosphate  (cytosol)
   Genes: WP_004089901

145. atp c+coa c+fa6 c⇌amp c+ppi c+fa6coa c (FACOAL160_ISO__cytop)
   fa6 c Fatty acid (iso-C16:0) + atp c ATP C10H12N5O13P3 + coa c Coenzyme A ⇌ amp c AMP C10H12N5O7P + ppi c Diphosphate + fa6coa c Iso C160 CoA C37H62N7O17P3S1  (cytosol)
   Genes: WP_011097553 or WP_004088270 or WP_004088285

146. atp c+pi c⇌adp c+ppi c (PPK__cytop)
   pi c Phosphate + atp c ATP C10H12N5O13P3 ⇌ adp c ADP C10H12N5O10P2 + ppi c Diphosphate  (cytosol)
   Genes: WP_011098318

147. atp c+coa c+fa1 c⇌amp c+ppi c+fa1coa c (FACOAL140_ISO__cytop)
   fa1 c Fatty acid (Iso-C14:0) + atp c ATP C10H12N5O13P3 + coa c Coenzyme A ⇌ amp c AMP C10H12N5O7P + fa1coa c Iso C140 CoA C35H58N7O17P3S1 + ppi c Diphosphate  (cytosol)
   Genes: WP_011097553 or WP_004088270 or WP_004088285

148. atp c+coa c+fa9 c⇌amp c+ppi c+fa9coa c (FACOAL171_ISO__cytop)
   atp c ATP C10H12N5O13P3 + fa9 c Fatty acid (Iso-C17:1) + coa c Coenzyme A ⇌ amp c AMP C10H12N5O7P + ppi c Diphosphate + fa9coa c Iso C171 CoA C38H62N7O17P3S1  (cytosol)
   Genes: WP_011097553 or WP_004088270 or WP_004088285

149. orot5p c+ppi c⇌orot c+prpp c (ORPT__cytop), EC 2.4.2.10
   orot5p c Orotidine 5'-phosphate + ppi c Diphosphate ⇌ prpp c 5-Phospho-alpha-D-ribose 1-diphosphate + orot c Orotate C5H3N2O4  (cytosol)
   Genes: WP_004087761

150. gua c+prpp c→gmp c+ppi c (GUAPRT__cytop), EC 2.4.2.7, 2.4.2.8, 2.4.2.22
   gua c Guanine + prpp c 5-Phospho-alpha-D-ribose 1-diphosphate → gmp c GMP C10H12N5O8P + ppi c Diphosphate  (cytosol)
   Genes: WP_004091031

151. atp c+gmp c⇌adp c+gdp c (GK1__cytop), EC 2.7.4.8
   gmp c GMP C10H12N5O8P + atp c ATP C10H12N5O13P3 ⇌ adp c ADP C10H12N5O10P2 + gdp c GDP C10H12N5O11P2  (cytosol)
   Genes: WP_004089000

152. datp c+gmp c⇌dadp c+gdp c (GK2__cytop), EC 2.7.4.8
   gmp c GMP C10H12N5O8P + datp c DATP C10H12N5O12P3 ⇌ gdp c GDP C10H12N5O11P2 + dadp c DADP C10H12N5O9P2  (cytosol)
   Genes: WP_004089000

153. dadp c+h c+pep c→datp c+pyr c (r0280__cytop), EC 2.7.1.40
   h c H+ + dadp c DADP C10H12N5O9P2 + pep c Phosphoenolpyruvate → datp c DATP C10H12N5O12P3 + pyr c Pyruvate  (cytosol)
   Genes: WP_004088137

154. datp c+h2o c→damp c+h c+ppi c (NTPP5__cytop), EC 3.6.1.9, 3.6.1.19
   datp c DATP C10H12N5O12P3 + h2o c H2O H2O → h c H+ + ppi c Diphosphate + damp c DAMP C10H12N5O6P  (cytosol)
   Genes: WP_011097520

155. atp c+damp c⇌adp c+dadp c (DADK_copy1__cytop), EC 2.7.4.3, 2.7.4.11, 2.7.4.13
   damp c DAMP C10H12N5O6P + atp c ATP C10H12N5O13P3 ⇌ adp c ADP C10H12N5O10P2 + dadp c DADP C10H12N5O9P2  (cytosol)
   Genes: WP_004087997

156. atp c+dadp c⇌adp c+datp c (NDPK8__cytop), EC 2.7.4.6
   dadp c DADP C10H12N5O9P2 + atp c ATP C10H12N5O13P3 ⇌ adp c ADP C10H12N5O10P2 + datp c DATP C10H12N5O12P3  (cytosol)
   Genes: WP_004083578 or WP_004087997

157. damp c+h2o c→dad 2 c+pi c (NTD6__cytop), EC 3.1.3.5, 3.1.3.89
   damp c DAMP C10H12N5O6P + h2o c H2O H2O → pi c Phosphate + dad 2 c Deoxyadenosine  (cytosol)
   Genes: WP_004084374

158. cbp c+orn c⇌citr L c+h c+pi c (OCBT__cytop), EC 2.1.3.3
   orn c Ornithine + cbp c Carbamoyl phosphate ⇌ pi c Phosphate + h c H+ + citr L c L-Citrulline  (cytosol)
   Genes: WP_038231721 or WP_004087894

159. cbp c+orn L c⇌citr L c+h c+pi c (OCBT_1__cytop), EC 2.1.3.3
   orn__L_c_L Ornithine C5H13N2O2 + cbp c Carbamoyl phosphate ⇌ pi c Phosphate + h c H+ + citr L c L-Citrulline  (cytosol)
   Genes: WP_038231721 or WP_004087894

160. asp L c+atp c+citr L c→amp c+argsuc c+h c+ppi c (ARGSS__cytop), EC 6.3.4.5
   citr L c L-Citrulline + asp L c L-Aspartate + atp c ATP C10H12N5O13P3 → amp c AMP C10H12N5O7P + argsuc c N(omega)-(L-Arginino)succinate + h c H+ + ppi c Diphosphate  (cytosol)
   Genes: WP_011097576

161. argsuc c⇌arg L c+fum c (ARGSL__cytop), EC 4.3.2.1
   argsuc c N(omega)-(L-Arginino)succinate ⇌ arg L c L-Arginine + fum c Fumarate  (cytosol)
   Genes: WP_004087890

162. arg L c+atp c+trnaarg c→amp c+argtrna c+ppi c (ARGTRS__cytop), EC 6.1.1.19
   trnaarg c TRNA(Arg) + arg L c L-Arginine + atp c ATP C10H12N5O13P3 → amp c AMP C10H12N5O7P + argtrna c L-Arginyl-tRNA(Arg) + ppi c Diphosphate  (cytosol)
   Genes: WP_011097507

163. arg L c+atp c⇌adp c+h c+argp c (ARGKr__cytop), EC 2.7.3.3
   arg L c L-Arginine + atp c ATP C10H12N5O13P3 ⇌ adp c ADP C10H12N5O10P2 + h c H+ + argp c L Arginine phosphate C6H14N4O5P  (cytosol)

164. dttp c+g1p c+h c→dtdpglu c+ppi c (G1PTT__cytop), EC 2.7.7.24
   h c H+ + g1p c D-Glucose 1-phosphate + dttp c DTTP C10H13N2O14P3 → ppi c Diphosphate + dtdpglu c DTDPglucose  (cytosol)
   Genes: WP_004572935 or WP_004088424

165. dtdpglu c→dtdp4d6dg c+h2o c (TDPGDH__cytop), EC 4.2.1.46
   dtdpglu c DTDPglucose → dtdp4d6dg c DTDP-4-dehydro-6-deoxy-D-glucose + h2o c H2O H2O  (cytosol)
   Genes: WP_011097543 or WP_004088689 or WP_004088268

166. ctp c+2.0flxr c+2.0h c→dctp c+2.0flxso c+h2o c (RNTR3c2__cytop)
   2 h c H+ + 2 flxr c Flavodoxin reduced + ctp c CTP C9H12N3O14P3 → dctp c DCTP C9H12N3O13P3 + 2 flxso c Flavodoxin semi oxidized + h2o c H2O H2O  (cytosol)

167. dctp c+h2o c→dcmp c+h c+ppi c (NTPP3__cytop), EC 3.6.1.9, 3.6.1.12, 3.6.1.65
   dctp c DCTP C9H12N3O13P3 + h2o c H2O H2O → dcmp c DCMP C9H12N3O7P + h c H+ + ppi c Diphosphate  (cytosol)
   Genes: WP_011097520

168. atp c+dcmp c⇌adp c+dcdp c (CYTK2__cytop), EC 2.7.4.25, 2.7.4.14, 2.7.4.13
   dcmp c DCMP C9H12N3O7P + atp c ATP C10H12N5O13P3 ⇌ adp c ADP C10H12N5O10P2 + dcdp c DCDP C9H12N3O10P2  (cytosol)
   Genes: WP_004088434

169. atp c+dcdp c⇌adp c+dctp c (NDPK7__cytop), EC 2.7.4.6
   dcdp c DCDP C9H12N3O10P2 + atp c ATP C10H12N5O13P3 ⇌ adp c ADP C10H12N5O10P2 + dctp c DCTP C9H12N3O13P3  (cytosol)
   Genes: WP_004083578 or WP_004087997

170. dcmp c+h2o c→dcyt c+pi c (NTD3__cytop), EC 3.1.3.5, 3.1.3.89
   dcmp c DCMP C9H12N3O7P + h2o c H2O H2O → pi c Phosphate + dcyt c Deoxycytidine  (cytosol)
   Genes: WP_004084374

171. ddcaACP c+h c+pi c→ACP c+ddcap c (ACPPAT120__cytop)
   pi c Phosphate + h c H+ + ddcaACP c Dodecanoyl-ACP (n-C12:0ACP) → ACP c Acyl carrier protein + ddcap c Dodecanoly-phosphate (n-C12:0)  (cytosol)

172. ACP c+atp c+ocdcea c→amp c+octeACP c+ppi c (AACPS5__cytop)
   ACP c Acyl carrier protein + ocdcea c Octadecenoate (n-C18:1) + atp c ATP C10H12N5O13P3 → amp c AMP C10H12N5O7P + octeACP c Cis-octadec-11-enoyl-[acyl-carrier protein] (n-C18:1) + ppi c Diphosphate  (cytosol)

173. h c+octeACP c+pi c→ACP c+ocdceap c (ACPPAT181__cytop)
   pi c Phosphate + h c H+ + octeACP c Cis-octadec-11-enoyl-[acyl-carrier protein] (n-C18:1) → ACP c Acyl carrier protein + ocdceap c Octadecanoyl-phosphate (n-C18:1)  (cytosol)

174. ACP c+atp c+ttdcea c→amp c+ppi c+tdeACP c (AACPS2__cytop), EC 6.2.1.20
   ttdcea c Tetradecenoate (n-C14:1) + ACP c Acyl carrier protein + atp c ATP C10H12N5O13P3 → amp c AMP C10H12N5O7P + tdeACP c Cis-tetradec-7-enoyl-[acyl-carrier protein] (n-C14:1) + ppi c Diphosphate  (cytosol)

175. glyc3p c+tdeACP c→1tdec7eg3p c+ACP c (G3PAT141__cytop), EC 2.3.1.15
   tdeACP c Cis-tetradec-7-enoyl-[acyl-carrier protein] (n-C14:1) + glyc3p c Glycerol 3-phosphate → 1tdec7eg3p c 1-tetradec-7-enoyl-sn-glycerol 3-phosphate + ACP c Acyl carrier protein  (cytosol)
   Genes: WP_004089351 and WP_004083472

176. 3hmrsACP c+uacgam c⇌ACP c+u3aga c (UAGAAT__cytop), EC 2.3.1.129
   uacgam c UDP-N-acetyl-D-glucosamine + 3hmrsACP c (R)-3-Hydroxytetradecanoyl-[acyl-carrier protein] ⇌ ACP c Acyl carrier protein + u3aga c UDP-3-O-(3-hydroxytetradecanoyl)-N-acetylglucosamine  (cytosol)
   Genes: WP_004083472 and WP_011097591

177. ACP c+atp c+octa c→amp c+ocACP c+ppi c (AACPS9__cytop)
   octa c Octanoate (n-C8:0) + ACP c Acyl carrier protein + atp c ATP C10H12N5O13P3 → amp c AMP C10H12N5O7P + ocACP c Octanoyl-ACP (n-C8:0ACP) + ppi c Diphosphate  (cytosol)

178. h c+malACP c+ocACP c→3odecACP c+ACP c+co2 c (3OAS100__cytop), EC 2.3.1.86
   ocACP c Octanoyl-ACP (n-C8:0ACP) + h c H+ + malACP c Malonyl-[acyl-carrier protein] → co2 c CO2 CO2 + ACP c Acyl carrier protein + 3odecACP c 3-Oxodecanoyl-[acyl-carrier protein]  (cytosol)
   Genes: WP_011098136

179. 3odecACP c+h c+nadph c⇌3hdecACP c+nadp c (3OAR100__cytop), EC 1.1.1.100, 2.3.1.86, 2.3.1.85
   h c H+ + nadph c Nicotinamide adenine dinucleotide phosphate - reduced + 3odecACP c 3-Oxodecanoyl-[acyl-carrier protein] ⇌ nadp c Nicotinamide adenine dinucleotide phosphate + 3hdecACP c (R)-3-Hydroxydecanoyl-[acyl-carrier protein]  (cytosol)
   Genes: WP_004087583 or WP_012382419 or WP_004083473 or WP_004089628 or WP_004089106 or WP_004085289

180. 3hdecACP c→h2o c+tdec2eACP c (3HAD100__cytop), EC 2.3.1.86, 2.3.1.85, 4.2.1.59, 4.2.1.58, 4.2.1.60, 4.2.1.61
   3hdecACP c (R)-3-Hydroxydecanoyl-[acyl-carrier protein] → tdec2eACP c Trans-Dec-2-enoyl-[acyl-carrier protein] + h2o c H2O H2O  (cytosol)
   Genes: WP_004088753 or WP_004089335

181. tdec2eACP c⇌cdec3eACP c (T2DECAI__cytop)
   tdec2eACP c Trans-Dec-2-enoyl-[acyl-carrier protein] ⇌ cdec3eACP c Cis-dec-3-enoyl-[acyl-carrier protein] (n-C10:1)  (cytosol)
   Genes: WP_004088753

182. cdec3eACP c+h c+malACP c→3ocddec5eACP c+ACP c+co2 c (3OAS121__cytop), EC 2.3.1.41
   h c H+ + malACP c Malonyl-[acyl-carrier protein] + cdec3eACP c Cis-dec-3-enoyl-[acyl-carrier protein] (n-C10:1) → co2 c CO2 CO2 + ACP c Acyl carrier protein + 3ocddec5eACP c 3-oxo-cis-dodec-5-enoyl-[acyl-carrier protein]  (cytosol)
   Genes: WP_011098136

183. 3ocddec5eACP c+h c+nadph c→3hcddec5eACP c+nadp c (3OAR121__cytop), EC 1.1.1.100
   h c H+ + nadph c Nicotinamide adenine dinucleotide phosphate - reduced + 3ocddec5eACP c 3-oxo-cis-dodec-5-enoyl-[acyl-carrier protein] → nadp c Nicotinamide adenine dinucleotide phosphate + 3hcddec5eACP c (R)-3-hydroxy-cis-dodec-5-enoyl-[acyl-carrier protein]  (cytosol)
   Genes: WP_004087583 or WP_012382419 or WP_004083473 or WP_004089628 or WP_004089106 or WP_004085289

184. 3hcddec5eACP c→h2o c+t3c5ddeceACP c (3HAD121__cytop), EC 4.2.1.61
   3hcddec5eACP c (R)-3-hydroxy-cis-dodec-5-enoyl-[acyl-carrier protein] → t3c5ddeceACP c Trans-3-cis-5-dodecenoyl-[acyl-carrier protein] + h2o c H2O H2O  (cytosol)
   Genes: WP_004088753 or WP_004089335

185. h c+nadh c+t3c5ddeceACP c→cddec5eACP c+nad c (EAR121x__cytop), EC 1.3.1.9
   h c H+ + nadh c Nicotinamide adenine dinucleotide - reduced + t3c5ddeceACP c Trans-3-cis-5-dodecenoyl-[acyl-carrier protein] → nad c Nicotinamide adenine dinucleotide + cddec5eACP c Cis-dodec-5-enoyl-[acyl-carrier protein] (n-C12:1)  (cytosol)
   Genes: WP_004089628

186. cddec5eACP c+h c+malACP c→3ocmrs7eACP c+ACP c+co2 c (3OAS141__cytop), EC 2.3.1.41
   h c H+ + malACP c Malonyl-[acyl-carrier protein] + cddec5eACP c Cis-dodec-5-enoyl-[acyl-carrier protein] (n-C12:1) → co2 c CO2 CO2 + ACP c Acyl carrier protein + 3ocmrs7eACP c 3-oxo-cis-myristol-7-eoyl-[acyl-carrier protein]  (cytosol)
   Genes: WP_011098136

187. 3ocmrs7eACP c+h c+nadph c→3hcmrs7eACP c+nadp c (3OAR141__cytop), EC 1.1.1.100
   h c H+ + nadph c Nicotinamide adenine dinucleotide phosphate - reduced + 3ocmrs7eACP c 3-oxo-cis-myristol-7-eoyl-[acyl-carrier protein] → 3hcmrs7eACP c (R)-3-hydroxy-cis-myristol-7-eoyl-[acyl-carrier protein] + nadp c Nicotinamide adenine dinucleotide phosphate  (cytosol)
   Genes: WP_004087583 or WP_012382419 or WP_004083473 or WP_004089628 or WP_004089106 or WP_004085289

188. 3hcmrs7eACP c→h2o c+t3c7mrseACP c (3HAD141__cytop), EC 4.2.1.61
   3hcmrs7eACP c (R)-3-hydroxy-cis-myristol-7-eoyl-[acyl-carrier protein] → t3c7mrseACP c Trans-3-cis-7-myristoleoyl-[acyl-carrier protein] + h2o c H2O H2O  (cytosol)
   Genes: WP_004088753 or WP_004089335

189. h c+nadh c+t3c7mrseACP c→nad c+tdeACP c (EAR141x__cytop), EC 1.3.1.9
   h c H+ + nadh c Nicotinamide adenine dinucleotide - reduced + t3c7mrseACP c Trans-3-cis-7-myristoleoyl-[acyl-carrier protein] → tdeACP c Cis-tetradec-7-enoyl-[acyl-carrier protein] (n-C14:1) + nad c Nicotinamide adenine dinucleotide  (cytosol)
   Genes: WP_004089628

190. h2o c+imp c+nad c→h c+nadh c+xmp c (IMPD__cytop), EC 1.1.1.205
   imp c IMP C10H11N4O8P + nad c Nicotinamide adenine dinucleotide + h2o c H2O H2O → h c H+ + nadh c Nicotinamide adenine dinucleotide - reduced + xmp c Xanthosine 5'-phosphate  (cytosol)
   Genes: WP_004088422

191. 4.0h c+uppg3 c→4.0co2 c+cpppg3 c (UPPDC1__cytop), EC 4.1.1.37
   4 h c H+ + uppg3 c Uroporphyrinogen III → 4 co2 c CO2 CO2 + cpppg3 c Coproporphyrinogen III  (cytosol)
   Genes: WP_004090618

192. cpppg3 c+2.0h c+o2 c→2.0co2 c+2.0h2o c+pppg9 c (CPPPGO__cytop), EC 1.3.3.3
   2 h c H+ + cpppg3 c Coproporphyrinogen III + o2 c O2 O2 → 2 co2 c CO2 CO2 + 2 h2o c H2O H2O + pppg9 c Protoporphyrinogen IX  (cytosol)
   Genes: WP_011097474 or WP_038231889

193. 3.0h c+3.0nadph c+3.0o2 c+menecyart c→co2 c+4.0h2o c+3.0nadp c+cyeuol c (MCAO_c__cytop)
   3 h c H+ + 3 nadph c Nicotinamide adenine dinucleotide phosphate - reduced + menecyart c 24-Methylenecycloartanol + 3 o2 c O2 O2 → co2 c CO2 CO2 + cyeuol c Cycloeucalenol + 3 nadp c Nicotinamide adenine dinucleotide phosphate + 4 h2o c H2O H2O  (cytosol)

194. icit c+nadp c⇌akg c+co2 c+nadph c (ICDHyr__cytop), EC 1.1.1.42
   icit c Isocitrate + nadp c Nicotinamide adenine dinucleotide phosphate ⇌ akg c 2-Oxoglutarate + nadph c Nicotinamide adenine dinucleotide phosphate - reduced + co2 c CO2 CO2  (cytosol)
   Genes: WP_011098088

195. akg c+sucorn c→glu L c+sucgsa c (SOTA__cytop), EC 2.6.1.81
   akg c 2-Oxoglutarate + sucorn c N2-Succinyl-L-ornithine → glu L c L-Glutamate + sucgsa c N2-Succinyl-L-glutamate 5-semialdehyde  (cytosol)
   Genes: WP_004089174

196. 3php c+glu L c→akg c+pser L c (PSERT__cytop), EC 2.6.1.52
   glu L c L-Glutamate + 3php c 3-Phosphohydroxypyruvate → pser L c O-Phospho-L-serine + akg c 2-Oxoglutarate  (cytosol)
   Genes: WP_011098070

197. 4abut c+akg c→glu L c+sucsal c (ABTA__cytop), EC 2.6.1.19
   4abut c 4-Aminobutanoate + akg c 2-Oxoglutarate → sucsal c Succinic semialdehyde + glu L c L-Glutamate  (cytosol)
   Genes: WP_004089174 or WP_012382421

198. atp c+glu L c+nh4 c→adp c+gln L c+h c+pi c (GLNS__cytop), EC 6.3.1.2
   glu L c L-Glutamate + atp c ATP C10H12N5O13P3 + nh4 c Ammonium → pi c Phosphate + adp c ADP C10H12N5O10P2 + h c H+ + gln L c L-Glutamine  (cytosol)
   Genes: WP_004572827

199. gln L c+h2o c→glu L c+nh4 c (GLUN__cytop), EC 1.4.1.13, 1.4.7.1, 6.3.5.2, 6.3.5.5, 6.3.5.4, 3.5.1.38, 3.5.1.2, 4.3.3.6, 6.3.4.2
   h2o c H2O H2O + gln L c L-Glutamine → glu L c L-Glutamate + nh4 c Ammonium  (cytosol)
   Genes: WP_011097527 or WP_011098135

200. glu L c+ohpb c⇌akg c+phthr c (OHPBAT__cytop), EC 2.6.1.52
   glu L c L-Glutamate + ohpb c 2-Oxo-3-hydroxy-4-phosphobutanoate ⇌ akg c 2-Oxoglutarate + phthr c O-Phospho-4-hydroxy-L-threonine  (cytosol)
   Genes: WP_011098070

201. akg c+cys L c⇌glu L c+mercppyr c (CYSTA__cytop), EC 2.6.1.1, 2.6.1.3
   akg c 2-Oxoglutarate + cys L c L-Cysteine ⇌ glu L c L-Glutamate + mercppyr c Mercaptopyruvate  (cytosol)
   Genes: WP_004088476

202. akg c+ala L c⇌glu L c+pyr c (ALATA_L__cytop), EC 2.6.1.2
   akg c 2-Oxoglutarate + ala L c L-Alanine ⇌ glu L c L-Glutamate + pyr c Pyruvate  (cytosol)
   Genes: WP_004088476 or WP_004090963

203. akg c+sl26da c⇌glu L c+sl2a6o c (SDPTA__cytop), EC 2.6.1.17
   akg c 2-Oxoglutarate + sl26da c N-Succinyl-LL-2,6-diaminoheptanedioate ⇌ glu L c L-Glutamate + sl2a6o c N-Succinyl-2-L-amino-6-oxoheptanedioate  (cytosol)
   Genes: WP_004089174

204. akg c+ile L c⇌3mop c+glu L c (ILETA__cytop), EC 2.6.1.42
   akg c 2-Oxoglutarate + ile L c L-Isoleucine ⇌ glu L c L-Glutamate + 3mop c (S)-3-Methyl-2-oxopentanoate  (cytosol)
   Genes: WP_011097801

205. 3mop c+coa c+nad c→co2 c+nadh c+2mbcoa c (OIVD3__cytop), EC 1.2.1.25
   nad c Nicotinamide adenine dinucleotide + 3mop c (S)-3-Methyl-2-oxopentanoate + coa c Coenzyme A → 2mbcoa c 2-Methylbutanoyl-CoA + nadh c Nicotinamide adenine dinucleotide - reduced + co2 c CO2 CO2  (cytosol)

206. 14.0h c+5.0malcoa c+10.0nadph c+2mbcoa c→5.0co2 c+6.0coa c+4.0h2o c+10.0nadp c+fa4 c (KAS4__cytop), EC 2.3.1.41
   2mbcoa c 2-Methylbutanoyl-CoA + 14 h c H+ + 10 nadph c Nicotinamide adenine dinucleotide phosphate - reduced + 5 malcoa c Malonyl CoA C24H33N7O19P3S → 5 co2 c CO2 CO2 + 10 nadp c Nicotinamide adenine dinucleotide phosphate + 4 h2o c H2O H2O + fa4 c Fatty acid (Anteiso-C15:0) + 6 coa c Coenzyme A  (cytosol)
   Genes: WP_014607396 and WP_004572837 and WP_012382419 and WP_004083473 and WP_004089628 and WP_004089106 and WP_004085289 and WP_011097914 and WP_011098136 and WP_004089335

207. atp c+coa c+crn D c→adp c+crnDcoa c+pi c (CRNDCAL2__cytop)
   crn D c D-Carnitine + atp c ATP C10H12N5O13P3 + coa c Coenzyme A → pi c Phosphate + adp c ADP C10H12N5O10P2 + crnDcoa c D-carnitinyl-CoA  (cytosol)
   Genes: WP_011097553

208. h c+hdeACP c+pi c→ACP c+hdceap c (ACPPAT161__cytop)
   hdeACP c Cis-hexadec-9-enoyl-[acyl-carrier protein] (n-C16:1) + pi c Phosphate + h c H+ → hdceap c Hexadecanoyl-phosphate (n-C16:1) + ACP c Acyl carrier protein  (cytosol)

209. ACP c+atp c+ocdca c→amp c+ocdcaACP c+ppi c (AACPS6__cytop), EC 6.2.1.20
   ACP c Acyl carrier protein + ocdca c Octadecanoate (n-C18:0) + atp c ATP C10H12N5O13P3 → amp c AMP C10H12N5O7P + ppi c Diphosphate + ocdcaACP c Octadecanoyl-ACP (n-C18:0ACP)  (cytosol)

210. h c+ocdcaACP c+pi c→ACP c+ocdcap c (ACPPAT180__cytop)
   pi c Phosphate + h c H+ + ocdcaACP c Octadecanoyl-ACP (n-C18:0ACP) → ocdcap c Octadecanoyl-phosphate (n-C18:0) + ACP c Acyl carrier protein  (cytosol)

211. ACP c+atp c+hdca c→amp c+palmACP c+ppi c (AACPS3__cytop), EC 6.2.1.20
   ACP c Acyl carrier protein + hdca c Hexadecanoate (n-C16:0) + atp c ATP C10H12N5O13P3 → amp c AMP C10H12N5O7P + ppi c Diphosphate + palmACP c Palmitoyl-ACP (n-C16:0ACP)  (cytosol)

212. h c+palmACP c+pi c→ACP c+hdcap c (ACPPAT160__cytop)
   pi c Phosphate + h c H+ + palmACP c Palmitoyl-ACP (n-C16:0ACP) → ACP c Acyl carrier protein + hdcap c Hexadecanoyl-phosphate (n-C16:0)  (cytosol)

213. h c+malACP c+palmACP c→3ooctdACP c+ACP c+co2 c (3OAS180__cytop), EC 2.3.1.41
   h c H+ + malACP c Malonyl-[acyl-carrier protein] + palmACP c Palmitoyl-ACP (n-C16:0ACP) → 3ooctdACP c 3-Oxooctadecanoyl-[acyl-carrier protein] + co2 c CO2 CO2 + ACP c Acyl carrier protein  (cytosol)
   Genes: WP_011098136

214. glyc3p c+palmACP c→1hdecg3p c+ACP c (G3PAT160__cytop), EC 2.3.1.15
   glyc3p c Glycerol 3-phosphate + palmACP c Palmitoyl-ACP (n-C16:0ACP) → 1hdecg3p c 1-hexadecanoyl-sn-glycerol 3-phosphate + ACP c Acyl carrier protein  (cytosol)
   Genes: WP_004089351 and WP_004083472

215. atp c+gly c+pram c⇌adp c+gar c+h c+pi c (PRAGSr__cytop), EC 6.3.4.13
   gly c Glycine + pram c 5-Phospho-beta-D-ribosylamine + atp c ATP C10H12N5O13P3 ⇌ pi c Phosphate + adp c ADP C10H12N5O10P2 + h c H+ + gar c N1-(5-Phospho-D-ribosyl)glycinamide  (cytosol)
   Genes: WP_004089504

216. atp c+for c+gar c→adp c+fgam c+h c+pi c (GART__cytop)
   for c Formate + gar c N1-(5-Phospho-D-ribosyl)glycinamide + atp c ATP C10H12N5O13P3 → pi c Phosphate + adp c ADP C10H12N5O10P2 + h c H+ + fgam c N2-Formyl-N1-(5-phospho-D-ribosyl)glycinamide  (cytosol)
   Genes: WP_004087416

217. atp c+fmn c+h c→fad c+ppi c (FMNAT__cytop), EC 2.7.7.2
   h c H+ + fmn c FMN C17H19N4O9P + atp c ATP C10H12N5O13P3 → fad c Flavin adenine dinucleotide oxidized + ppi c Diphosphate  (cytosol)
   Genes: WP_011098115

218. h c+2.0pyr c→alac S c+co2 c (ACLS__cytop), EC 2.2.1.6
   h c H+ + 2 pyr c Pyruvate → co2 c CO2 CO2 + alac S c (S)-2-Acetolactate  (cytosol)
   Genes: WP_004572809

219. 23dhmb c+nadp c⇌alac S c+h c+nadph c (KARA1__cytop), EC 1.1.1.86, 1.1.1.383
   23dhmb c (R)-2,3-Dihydroxy-3-methylbutanoate + nadp c Nicotinamide adenine dinucleotide phosphate ⇌ h c H+ + nadph c Nicotinamide adenine dinucleotide phosphate - reduced + alac S c (S)-2-Acetolactate  (cytosol)
   Genes: WP_004572810

220. 14.0h c+5.0malcoa c+10.0nadph c+ivcoa c→5.0co2 c+6.0coa c+4.0h2o c+10.0nadp c+fa3 c (KAS3__cytop), EC 2.3.1.41
   14 h c H+ + 10 nadph c Nicotinamide adenine dinucleotide phosphate - reduced + ivcoa c Isovaleryl-CoA + 5 malcoa c Malonyl CoA C24H33N7O19P3S → 5 co2 c CO2 CO2 + 10 nadp c Nicotinamide adenine dinucleotide phosphate + fa3 c Fatty acid (Iso-C15:0) + 4 h2o c H2O H2O + 6 coa c Coenzyme A  (cytosol)
   Genes: WP_014607396 and WP_004572837 and WP_012382419 and WP_004083473 and WP_004089628 and WP_004089106 and WP_004085289 and WP_011097914 and WP_011098136 and WP_004089335

221. atp c+coa c+ttdca c→amp c+ppi c+tdcoa c (FACOAL140__cytop)
   ttdca c Tetradecanoate (n-C14:0) + atp c ATP C10H12N5O13P3 + coa c Coenzyme A → amp c AMP C10H12N5O7P + ppi c Diphosphate + tdcoa c Tetradecanoyl-CoA (n-C14:0CoA)  (cytosol)
   Genes: WP_011097553 or WP_004088270 or WP_004088285

222. h2o c+tdcoa c→coa c+h c+ttdca c (FACOAE140__cytop), EC 3.1.2.2
   tdcoa c Tetradecanoyl-CoA (n-C14:0CoA) + h2o c H2O H2O → h c H+ + ttdca c Tetradecanoate (n-C14:0) + coa c Coenzyme A  (cytosol)
   Genes: WP_004088074

223. atp c+coa c+ppa c→amp c+ppcoa c+ppi c (ACS2__cytop), EC 6.2.1.17
   ppa c Propionate (n-C3:0) + atp c ATP C10H12N5O13P3 + coa c Coenzyme A → amp c AMP C10H12N5O7P + ppi c Diphosphate + ppcoa c Propanoyl-CoA  (cytosol)
   Genes: WP_004088285

224. h2o c+oaa c+ppcoa c→2mcit c+coa c+h c (MCITS__cytop), EC 2.3.3.5
   oaa c Oxaloacetate + ppcoa c Propanoyl-CoA + h2o c H2O H2O → h c H+ + 2mcit c 2-Methylcitrate + coa c Coenzyme A  (cytosol)
   Genes: WP_004087864

225. atp c+coa c+glutar c→adp c+pi c+glutcoa c (GLCOAS__cytop), EC 6.2.1.6
   glutar c Glutarate + atp c ATP C10H12N5O13P3 + coa c Coenzyme A → pi c Phosphate + adp c ADP C10H12N5O10P2 + glutcoa c Glutaryl-CoA mitochondria  (cytosol)
   Genes: WP_004090370

226. h c+myrsACP c+pi c→ACP c+ttdcap c (ACPPAT140__cytop)
   pi c Phosphate + h c H+ + myrsACP c Myristoyl-ACP (n-C14:0ACP) → ACP c Acyl carrier protein + ttdcap c Tetradecanoyl-phosphate (n-C14:0)  (cytosol)

227. acg5sa c+nadp c+pi c⇌acg5p c+h c+nadph c (AGPR__cytop), EC 1.2.1.38
   pi c Phosphate + nadp c Nicotinamide adenine dinucleotide phosphate + acg5sa c N-Acetyl-L-glutamate 5-semialdehyde ⇌ acg5p c N-Acetyl-L-glutamyl 5-phosphate + h c H+ + nadph c Nicotinamide adenine dinucleotide phosphate - reduced  (cytosol)
   Genes: WP_011097577

228. hmgth c+nad c⇌Sfglutth c+h c+nadh c (FALDH2__cytop), EC 1.1.1.284
   nad c Nicotinamide adenine dinucleotide + hmgth c Hydroxymethylglutathione ⇌ Sfglutth c S-Formylglutathione + h c H+ + nadh c Nicotinamide adenine dinucleotide - reduced  (cytosol)
   Genes: WP_004090975

229. 3sala c+2.0h c→ala L c+so2 c (CYSSADS__cytop), EC 4.1.1.12, 4.4.1.1
   2 h c H+ + 3sala c 3-Sulfino-L-alanine → ala L c L-Alanine + so2 c Sulfur dioxide  (cytosol)
   Genes: WP_004089067

230. ala L c+atp c+trnaala c→alatrna c+amp c+ppi c (ALATRS__cytop), EC 6.1.1.7
   trnaala c TRNA(Ala) + ala L c L-Alanine + atp c ATP C10H12N5O13P3 → amp c AMP C10H12N5O7P + alatrna c L-Alanyl-tRNA(Ala) + ppi c Diphosphate  (cytosol)
   Genes: WP_004087615

231. ala L c⇌ala D c (ALAR__cytop), EC 5.1.1.1
   ala L c L-Alanine ⇌ ala D c D-Alanine  (cytosol)
   Genes: WP_004088182

232. ala D c+pydx5p c→pyam5p c+pyr c (ALATA_D2__cytop)
   pydx5p c Pyridoxal 5'-phosphate + ala D c D-Alanine → pyam5p c Pyridoxamine 5'-phosphate + pyr c Pyruvate  (cytosol)
   Genes: WP_012382734

233. h2o c+o2 c+pyam5p c→h2o2 c+nh4 c+pydx5p c (PYAM5PO__cytop), EC 1.4.3.5
   pyam5p c Pyridoxamine 5'-phosphate + h2o c H2O H2O + o2 c O2 O2 → h2o2 c Hydrogen peroxide + pydx5p c Pyridoxal 5'-phosphate + nh4 c Ammonium  (cytosol)
   Genes: WP_004090626

234. 2.0h2o2 c→2.0h2o c+o2 c (CAT__cytop), EC 1.11.1.6, 1.11.1.21
   2 h2o2 c Hydrogen peroxide → 2 h2o c H2O H2O + o2 c O2 O2  (cytosol)
   Genes: WP_012382660

235. 2.0gthrd c+h2o2 c→gthox c+2.0h2o c (GTHPi_copy1__cytop), EC 1.11.1.9
   h2o2 c Hydrogen peroxide + 2 gthrd c Reduced glutathione → gthox c Oxidized glutathione + 2 h2o c H2O H2O  (cytosol)
   Genes: WP_004572911 or WP_172632657

236. gthox c+h c+nadh c⇌2.0gthrd c+nad c (GDR__cytop), EC 1.8.1.7
   h c H+ + nadh c Nicotinamide adenine dinucleotide - reduced + gthox c Oxidized glutathione ⇌ nad c Nicotinamide adenine dinucleotide + 2 gthrd c Reduced glutathione  (cytosol)
   Genes: WP_004087874

237. 4.0gthrd c+2.0h c+slnt c→dgslnt c+gthox c+3.0h2o c (SELGTHR__cytop)
   2 h c H+ + 4 gthrd c Reduced glutathione + slnt c Selenite → gthox c Oxidized glutathione + dgslnt c Selenodiglutathione + 3 h2o c H2O H2O  (cytosol)

238. dgslnt c+h c+nadph c→gslnt c+gthrd c+nadp c (SELGTHR2__cytop)
   h c H+ + nadph c Nicotinamide adenine dinucleotide phosphate - reduced + dgslnt c Selenodiglutathione → gslnt c Glutathiolselenolate + nadp c Nicotinamide adenine dinucleotide phosphate + gthrd c Reduced glutathione  (cytosol)

239. gslnt c+nadph c→gthrd c+nadp c+seln c (SELGTHR3__cytop)
   nadph c Nicotinamide adenine dinucleotide phosphate - reduced + gslnt c Glutathiolselenolate → nadp c Nicotinamide adenine dinucleotide phosphate + seln c Selenide + gthrd c Reduced glutathione  (cytosol)

240. grxox c+2.0gthrd c→grxrd c+gthox c (GRXR__cytop), EC 1.8.4.2
   grxox c Glutaredoxin (oxidized) + 2 gthrd c Reduced glutathione → gthox c Oxidized glutathione + grxrd c Glutaredoxin (reduced)  (cytosol)
   Genes: WP_004087527 or WP_004087414

241. grxrd c+udp c→dudp c+grxox c+h2o c (RNDR4b__cytop)
   grxrd c Glutaredoxin (reduced) + udp c UDP C9H11N2O12P2 → dudp c DUDP C9H11N2O11P2 + grxox c Glutaredoxin (oxidized) + h2o c H2O H2O  (cytosol)

242. atp c+dudp c⇌adp c+dutp c (NDPK6__cytop), EC 2.7.4.6
   dudp c DUDP C9H11N2O11P2 + atp c ATP C10H12N5O13P3 ⇌ adp c ADP C10H12N5O10P2 + dutp c DUTP C9H11N2O14P3  (cytosol)
   Genes: WP_004083578 or WP_004087997

243. dutp c+h2o c→dump c+h c+ppi c (DUTPDP__cytop), EC 3.6.1.9, 3.6.1.23
   dutp c DUTP C9H11N2O14P3 + h2o c H2O H2O → h c H+ + dump c DUMP C9H11N2O8P + ppi c Diphosphate  (cytosol)
   Genes: WP_004087579

244. dump c+h2o c→duri c+pi c (NTD1__cytop), EC 3.1.3.5, 3.1.3.89
   dump c DUMP C9H11N2O8P + h2o c H2O H2O → pi c Phosphate + duri c Deoxyuridine  (cytosol)
   Genes: WP_004084374

245. g3p c+nad c+pi c⇌13dpg c+h c+nadh c (GAPD__cytop), EC 1.2.1.59, 1.2.1.12
   pi c Phosphate + g3p c Glyceraldehyde 3-phosphate + nad c Nicotinamide adenine dinucleotide ⇌ 13dpg c 3-Phospho-D-glyceroyl phosphate + h c H+ + nadh c Nicotinamide adenine dinucleotide - reduced  (cytosol)
   Genes: WP_004089784

246. 3pg c+atp c⇌13dpg c+adp c (PGK__cytop), EC 2.7.2.3
   3pg c 3-Phospho-D-glycerate + atp c ATP C10H12N5O13P3 ⇌ 13dpg c 3-Phospho-D-glyceroyl phosphate + adp c ADP C10H12N5O10P2  (cytosol)
   Genes: WP_011098278

247. 2.0flxr c+gtp c+2.0h c→dgtp c+2.0flxso c+h2o c (RNTR2c2__cytop)
   2 h c H+ + 2 flxr c Flavodoxin reduced + gtp c GTP C10H12N5O14P3 → dgtp c DGTP C10H12N5O13P3 + 2 flxso c Flavodoxin semi oxidized + h2o c H2O H2O  (cytosol)

248. dgtp c+h2o c→dgmp c+h c+ppi c (NTPP1__cytop), EC 3.6.1.9, 3.6.1.19
   dgtp c DGTP C10H12N5O13P3 + h2o c H2O H2O → h c H+ + ppi c Diphosphate + dgmp c DGMP C10H12N5O7P  (cytosol)
   Genes: WP_011097520

249. dgmp c+h2o c→dgsn c+pi c (NTD8__cytop), EC 3.1.3.5, 3.1.3.89
   dgmp c DGMP C10H12N5O7P + h2o c H2O H2O → pi c Phosphate + dgsn c Deoxyguanosine  (cytosol)
   Genes: WP_004084374

250. pep c+skm5p c⇌3psme c+pi c (PSCVT__cytop), EC 2.5.1.19
   skm5p c Shikimate 5-phosphate + pep c Phosphoenolpyruvate ⇌ pi c Phosphate + 3psme c 5-O-(1-Carboxyvinyl)-3-phosphoshikimate  (cytosol)
   Genes: WP_004091079

251. 3psme c→chor c+pi c (CHORS__cytop), EC 4.2.3.5
   3psme c 5-O-(1-Carboxyvinyl)-3-phosphoshikimate → pi c Phosphate + chor c Chorismate  (cytosol)
   Genes: WP_004090653

252. chor c+gln L c→4adcho c+glu L c (ADCS__cytop), EC 2.6.1.85
   chor c Chorismate + gln L c L-Glutamine → 4adcho c 4-amino-4-deoxychorismate + glu L c L-Glutamate  (cytosol)
   Genes: WP_004572884 and WP_004572977 and WP_011097527 and WP_011098135

253. akg c+phe L c⇌glu L c+phpyr c (PHETA1__cytop), EC 2.6.1.57, 2.6.1.5, 2.6.1.1, 2.6.1.9
   akg c 2-Oxoglutarate + phe L c L-Phenylalanine ⇌ phpyr c Phenylpyruvate + glu L c L-Glutamate  (cytosol)
   Genes: WP_011097801 or WP_004085070 or WP_004083408 or WP_004088317

254. akg c+asp L c⇌glu L c+oaa c (ASPTA__cytop), EC 2.6.1.1
   akg c 2-Oxoglutarate + asp L c L-Aspartate ⇌ glu L c L-Glutamate + oaa c Oxaloacetate  (cytosol)
   Genes: WP_004088476 or WP_004085070 or WP_004090963

255. glu L c+acamoxm c→akg c+26dapime c (APTA1i__cytop)
   glu L c L-Glutamate + acamoxm c N Acetyl L 2 amino 6 oxopimelate C9H11NO6 → akg c 2-Oxoglutarate + 26dapime c N6 Acetyl LL 2 6 diaminopimelate C9H15N2O5  (cytosol)
   Genes: WP_004088476 or WP_004090963

256. akg c+tyr L c⇌34hpp c+glu L c (TYRTA__cytop), EC 2.6.1.57, 2.6.1.5, 2.6.1.1, 2.6.1.9
   akg c 2-Oxoglutarate + tyr L c L-Tyrosine ⇌ glu L c L-Glutamate + 34hpp c 3-(4-Hydroxyphenyl)pyruvate  (cytosol)
   Genes: WP_004085070 or WP_004083408 or WP_004088317

257. atp c+glu L c+trnaglu c→amp c+glutrna c+ppi c (GLUTRS__cytop), EC 6.1.1.17, 6.1.1.24
   trnaglu c TRNA (Glu) + glu L c L-Glutamate + atp c ATP C10H12N5O13P3 → amp c AMP C10H12N5O7P + ppi c Diphosphate + glutrna c L-Glutamyl-tRNA(Glu)  (cytosol)
   Genes: WP_011097706 or WP_004088131

258. glutrna c+h c+nadph c→glu1sa c+nadp c+trnaglu c (GLUTRR__cytop), EC 1.2.1.70
   h c H+ + nadph c Nicotinamide adenine dinucleotide phosphate - reduced + glutrna c L-Glutamyl-tRNA(Glu) → trnaglu c TRNA (Glu) + nadp c Nicotinamide adenine dinucleotide phosphate + glu1sa c L-Glutamate 1-semialdehyde  (cytosol)
   Genes: WP_004087400

259. glu1sa c⇌5aop c (G1SAT__cytop), EC 5.4.3.8
   glu1sa c L-Glutamate 1-semialdehyde ⇌ 5aop c 5-Amino-4-oxopentanoate  (cytosol)
   Genes: WP_004089531

260. 2.05aop c→h c+2.0h2o c+ppbng c (PPBNGS__cytop), EC 4.2.1.24
   2 5aop c 5-Amino-4-oxopentanoate → h c H+ + ppbng c Porphobilinogen + 2 h2o c H2O H2O  (cytosol)
   Genes: WP_004089540

261. h c+nadph c+dedol c→nadp c+dolichol c (DEDOLR__cytop)
   h c H+ + nadph c Nicotinamide adenine dinucleotide phosphate - reduced + dedol c Dehydrodolichol → nadp c Nicotinamide adenine dinucleotide phosphate + dolichol c Dolichol C15H28O  (cytosol)

262. nadp c+ser L c⇌2amsa c+h c+nadph c (LSERDHr__cytop), EC 1.1.1.276
   nadp c Nicotinamide adenine dinucleotide phosphate + ser L c L-Serine ⇌ h c H+ + nadph c Nicotinamide adenine dinucleotide phosphate - reduced + 2amsa c 2-Aminomalonate semialdehyde  (cytosol)
   Genes: WP_004087583 or WP_004089106 or WP_004085289

263. nadp c+ser D c⇌2amsa c+h c+nadph c (DSERDHr__cytop)
   nadp c Nicotinamide adenine dinucleotide phosphate + ser D c D-Serine ⇌ h c H+ + nadph c Nicotinamide adenine dinucleotide phosphate - reduced + 2amsa c 2-Aminomalonate semialdehyde  (cytosol)
   Genes: WP_004087583 or WP_004089106 or WP_004085289

264. 4ppcys c+h c→co2 c+pan4p c (PPCDC__cytop), EC 4.1.1.36
   h c H+ + 4ppcys c N-((R)-4-Phosphopantothenoyl)-L-cysteine → pan4p c Pantetheine 4'-phosphate + co2 c CO2 CO2  (cytosol)
   Genes: WP_011097509

265. atp c+h c+pan4p c→dpcoa c+ppi c (PTPATi__cytop), EC 2.7.7.3
   pan4p c Pantetheine 4'-phosphate + h c H+ + atp c ATP C10H12N5O13P3 → ppi c Diphosphate + dpcoa c Dephospho-CoA  (cytosol)
   Genes: WP_004087910

266. atp c+dpcoa c→adp c+coa c+h c (DPCOAK__cytop), EC 2.7.1.24
   atp c ATP C10H12N5O13P3 + dpcoa c Dephospho-CoA → adp c ADP C10H12N5O10P2 + h c H+ + coa c Coenzyme A  (cytosol)
   Genes: WP_004090385

267. atp c+coa c+ppa c→adp c+pi c+ppcoa c (ACCOAL__cytop), EC 6.2.1.13
   ppa c Propionate (n-C3:0) + atp c ATP C10H12N5O13P3 + coa c Coenzyme A → pi c Phosphate + adp c ADP C10H12N5O10P2 + ppcoa c Propanoyl-CoA  (cytosol)
   Genes: WP_004088285

268. aspsa c+nadp c+pi c⇌4pasp c+h c+nadph c (ASAD__cytop), EC 1.2.1.11
   pi c Phosphate + nadp c Nicotinamide adenine dinucleotide phosphate + aspsa c L-Aspartate 4-semialdehyde ⇌ 4pasp c 4-Phospho-L-aspartate + h c H+ + nadph c Nicotinamide adenine dinucleotide phosphate - reduced  (cytosol)
   Genes: WP_004090657

269. asp L c+atp c⇌4pasp c+adp c (ASPK__cytop), EC 2.7.2.4
   asp L c L-Aspartate + atp c ATP C10H12N5O13P3 ⇌ 4pasp c 4-Phospho-L-aspartate + adp c ADP C10H12N5O10P2  (cytosol)
   Genes: WP_012382659

270. h c+nadh c+tpalm2eACP c→nad c+palmACP c (EAR160x__cytop), EC 1.3.1.9
   h c H+ + nadh c Nicotinamide adenine dinucleotide - reduced + tpalm2eACP c Trans-Hexadec-2-enoyl-[acyl-carrier protein] → nad c Nicotinamide adenine dinucleotide + palmACP c Palmitoyl-ACP (n-C16:0ACP)  (cytosol)
   Genes: WP_004089628

271. dscl c+nad c→h c+nadh c+scl c (SHCHD2__cytop), EC 1.3.1.76
   nad c Nicotinamide adenine dinucleotide + dscl c Dihydrosirohydrochlorin → h c H+ + nadh c Nicotinamide adenine dinucleotide - reduced + scl c Sirohydrochlorin  (cytosol)
   Genes: WP_004088148